One subsystem of Pantoea.dispersa_22_model (LanCong07/maize), a genome-scale metabolic model of Pantoea dispersa: 3 reactions and 2 genes.
The model file names no subsystems; reactions are grouped by the subsystem or pathway that their identifiers have in BiGG, VMH, KEGG or MetaCyc, so a group may be only a fragment of its pathway.

1. Alcohol dehydrogenase (glycerol), EC 1.1.1.21, 1.1.1.72
   D-Glyceraldehyde + H+ + Nicotinamide adenine dinucleotide - reduced ⇌ Glycerol + Nicotinamide adenine dinucleotide  (cytosol)
   Genes: bin3_SPAdes_re_assembly_contigs_fa_21
   Rhea 30027, 30028; KEGG R01036; MetaNetX MNXR95709

2. 2-Oxobutanoate formate lyase, EC 2.3.1.54
   2-Oxobutanoate + Coenzyme A → Formate + Propanoyl-CoA  (cytosol)
   Genes: bin3_SPAdes_re_assembly_contigs_fa_29
   Rhea 28054, 28055; KEGG R06987; MetaNetX MNXR102135

3. Phosphate acetyltransferase, EC 2.3.1.222, 2.3.1.8
   Phosphate + Propanoyl-CoA → Coenzyme A + Propanoyl phosphate  (cytosol)
   Rhea 28046, 28047; KEGG R00921; MetaNetX MNXR102416

Subsystem: Alternate Carbon Metabolism